One subsystem of DF (cumbof/muODE), a genome-scale metabolic model of an organism or community that the file does not name: 17 reactions and 3 genes.

- ATP + 2'-Deoxy-5-hydroxymethylcytidine-5'-diphosphate <=> ADP + 2'-Deoxy-5-hydroxymethylcytidine-5'-triphosphate in the cytosol. ATP:2'-deoxy-5-hydroxymethylcytidine-5'-diphosphate phosphotransferase (EC 2.7.4.6), encoded by CP102279_1_346. KEGG R00139; MetaNetX MNXR106405.
- ATP + UDP <=> ADP + UTP in the cytosol. ATP:UDP phosphotransferase (EC 2.7.4.6), encoded by CP102279_1_346. KEGG R00156; MetaNetX MNXR101935.
- H+ + ATP + UMP <=> ADP + UDP in the cytosol. ATP:UMP phosphotransferase (EC 2.7.4.22, 2.7.4.14), encoded by CP102279_1_1381 or CP102279_1_1785. KEGG R00158; MetaNetX MNXR105118.
- ATP + GDP <=> ADP + GTP in the cytosol. ATP:GDP phosphotransferase (EC 2.7.4.6), encoded by CP102279_1_346. KEGG R00330; MetaNetX MNXR96119.
- ATP + NDP <=> ADP + NTP in the cytosol. ATP:nucleoside-diphosphate phosphotransferase (EC 2.7.4.6), encoded by CP102279_1_346. KEGG R00331; MetaNetX MNXR106478.
- H+ + ATP + CMP => ADP + CDP in the cytosol. ATP:CMP phosphotransferase (EC 2.7.4.22, 2.7.4.14), encoded by CP102279_1_1381 or CP102279_1_1785. KEGG R00512; MetaNetX MNXR97047.
- ATP + CDP <=> ADP + CTP in the cytosol. ATP:CDP phosphotransferase (EC 2.7.4.6), encoded by CP102279_1_346. KEGG R00570; MetaNetX MNXR101936.
- ATP + IDP <=> ADP + ITP in the cytosol. ATP:IDP phosphotransferase (EC 2.7.4.6), encoded by CP102279_1_346. KEGG R00722; MetaNetX MNXR101941.
- ATP + dADP <=> ADP + dATP in the cytosol. ATP:dADP phosphotransferase (EC 2.7.4.6), encoded by CP102279_1_346. KEGG R01137; MetaNetX MNXR101940.
- H+ + ATP + dCMP <=> ADP + dCDP in the cytosol. ATP:dCMP phosphotransferase (EC 2.7.4.22, 2.7.4.14), encoded by CP102279_1_1381 or CP102279_1_1785. KEGG R01665; MetaNetX MNXR97053.
- ATP + dCDP <=> ADP + dCTP in the cytosol. ATP:dCDP phosphotransferase (EC 2.7.4.6), encoded by CP102279_1_346. KEGG R02326; MetaNetX MNXR101939.
- H+ + ATP + dGMP <=> ADP + dGDP in the cytosol. ATP:(d)GMP phosphotransferase (EC 2.7.4.8), no gene assigned. KEGG R02090; MetaNetX MNXR97320.
- ATP + dGDP <=> ADP + dGTP in the cytosol. ATP:dGDP phosphotransferase (EC 2.7.4.6), encoded by CP102279_1_346. KEGG R01857; MetaNetX MNXR96118.
- ATP + dTDP <=> ADP + TTP in the cytosol. ATP:dTDP phosphotransferase (EC 2.7.4.6), encoded by CP102279_1_346. KEGG R02093; MetaNetX MNXR101937.
- ATP + dUDP <=> ADP + dUTP in the cytosol. ATP:dUDP phosphotransferase (EC 2.7.4.6), encoded by CP102279_1_346. KEGG R02331; MetaNetX MNXR101938.
- ATP + dIDP <=> ADP + dITP in the cytosol. ATP:dIDP phosphotransferase (EC 2.7.4.6), encoded by CP102279_1_346. KEGG R03530; MetaNetX MNXR101934.
- ATP + Deoxynucleoside phosphate <=> ADP + Deoxynucleoside diphosphate in the cytosol. ATP:deoxynucleoside-phosphate phosphotransferase (EC 2.7.4.25, 2.7.4.14, 2.7.4.13), encoded by CP102279_1_1381.

Subsystem: pyrimidine deoxyribonucleotide phosphorylation